Metabolite Repair in an organism or community that the file does not name
Subsystem of SRR9275132.asm1 (Gibbons-Lab/2021_microbiome_course_data), a genome-scale metabolic model of an organism or community that the file does not name. It holds 8 reactions and 2 genes.
The model file names no subsystems; reactions are grouped by the subsystem or pathway that their identifiers have in BiGG, VMH, KEGG or MetaCyc, so a group may be only a fragment of its pathway.

1. NADH hydratase (NADHHR)
   H2O + Nicotinamide adenine dinucleotide - reduced -> (R)-NADHX  (cytosol)
   Genes: k141_932_52 (can also be spontaneous)

2. NADHX epimerase (NADHXE)
   Adenosine 5'-(3-{5-[(2S)-5-carbamoyl-2-hydroxy-3,4-dihydropyridin-1-yl]-5-deoxy-?-D-ribofuranosyl} dihydrogen diphosphate) <-> (R)-NADHX  (cytosol)
   Genes: k141_753_4

3. NADH hydratase (NADHHS)
   H2O + Nicotinamide adenine dinucleotide - reduced -> Adenosine 5'-(3-{5-[(2S)-5-carbamoyl-2-hydroxy-3,4-dihydropyridin-1-yl]-5-deoxy-?-D-ribofuranosyl} dihydrogen diphosphate)  (cytosol)
   Genes: k141_932_52 (can also be spontaneous)

4. NADHX dehydratase (NADHXD)
   ADP + Adenosine 5'-(3-{5-[(2S)-5-carbamoyl-2-hydroxy-3,4-dihydropyridin-1-yl]-5-deoxy-?-D-ribofuranosyl} dihydrogen diphosphate) -> AMP + H+ + Nicotinamide adenine dinucleotide - reduced + Phosphate  (cytosol)
   Genes: k141_753_4

5. NADPH hydratase (NADPHHR)
   H2O + Nicotinamide adenine dinucleotide phosphate - reduced -> (R)-NADPHX  (cytosol)
   Genes: k141_932_52 (can also be spontaneous)

6. NADPHX epimerase (NADPHXE)
   (R)-NADPHX <-> (S)-NADPHX  (cytosol)
   Genes: k141_753_4

7. NADPHX dehydratase (NADPHXD)
   ADP + (S)-NADPHX -> AMP + H+ + Nicotinamide adenine dinucleotide phosphate - reduced + Phosphate  (cytosol)
   Genes: k141_753_4

8. NADPH hydratase (NADPHHS)
   H2O + Nicotinamide adenine dinucleotide phosphate - reduced -> (S)-NADPHX  (cytosol)
   Genes: k141_932_52 (can also be spontaneous)

Genes: k141_932_52, k141_753_4